Pathway: Lysine biosynthesis - Secondary endosymbiont of Trabutina mannipara
KEGG pathway senm00300
Organism: Secondary endosymbiont of Trabutina mannipara (Prokaryotes > Bacteria > Enterobacteria > unclassified mealybug symbionts)
Projected from a reference pathway through KEGG orthologs, so not all of it need apply to this organism.
Only part of this genome's gene assignments is listed here.
Class: Metabolism > Amino acid metabolism

[Reactions]
  4-Phospho-L-aspartate => L-Aspartate 4-semialdehyde. L-Aspartate 4-semialdehyde + Orthophosphate + NADP+ <=> 4-Phospho-L-aspartate + NADPH + H+ (R02291, EC 1.2.1.11). Catalysed by aspartate-semialdehyde dehydrogenase: asd (TRABTM_A_01620).
  (2S,4S)-4-Hydroxy-2,3,4,5-tetrahydrodipicolinate => 2,3,4,5-Tetrahydrodipicolinate. 2,3,4,5-Tetrahydrodipicolinate + NAD+ + H2O <=> (2S,4S)-4-Hydroxy-2,3,4,5-tetrahydrodipicolinate + NADH + H+ (R04198, EC 1.17.1.8). Catalysed by 4-hydroxy-tetrahydrodipicolinate reductase: dapB (TRABTM_A_00740).
  (2S,4S)-4-Hydroxy-2,3,4,5-tetrahydrodipicolinate => 2,3,4,5-Tetrahydrodipicolinate. 2,3,4,5-Tetrahydrodipicolinate + NADP+ + H2O <=> (2S,4S)-4-Hydroxy-2,3,4,5-tetrahydrodipicolinate + NADPH + H+ (R04199, EC 1.17.1.8). Catalysed by 4-hydroxy-tetrahydrodipicolinate reductase: dapB.
